A KEGG organism pathway
Organism: Lacinutrix sp. WUR7 (Prokaryotes > Bacteria > Bacteroidota > Lacinutrix)
Genes are placed on KEGG's reference pathway by orthology. The organism may not use every step.
Only part of this genome's gene assignments is listed here.

Reactions
  UDP-N-acetyl-alpha-D-glucosamine => UDP-3-O-(3-hydroxytetradecanoyl)-N-acetylglucosamine. (3R)-3-Hydroxytetradecanoyl-[acyl-carrier protein] + UDP-N-acetyl-alpha-D-glucosamine <=> Acyl-carrier protein + UDP-3-O-(3-hydroxytetradecanoyl)-N-acetylglucosamine (R04567, EC 2.3.1.129). Catalysed by UDP-N-acetylglucosamine acyltransferase: lpxA (FG167_13400).
  UDP-3-O-(3-hydroxytetradecanoyl)-D-glucosamine => UDP-2,3-bis(3-hydroxytetradecanoyl)glucosamine. UDP-3-O-(3-hydroxytetradecanoyl)-D-glucosamine + (3R)-3-Hydroxytetradecanoyl-[acyl-carrier protein] <=> UDP-2,3-bis(3-hydroxytetradecanoyl)glucosamine + Acyl-carrier protein (R04550, EC 2.3.1.191). Catalysed by UDP-3-O-[3-hydroxymyristoyl] glucosamine N-acyltransferase: FG167_13410.
  UDP-2,3-bis(3-hydroxytetradecanoyl)glucosamine + Lipid X => Lipid A disaccharide. UDP-2,3-bis(3-hydroxytetradecanoyl)glucosamine + Lipid X <=> UDP + Lipid A disaccharide (R04606, EC 2.4.1.182). Catalysed by lipid-A-disaccharide synthase: lpxB (FG167_02875).
  Lipid A disaccharide => 2,3,2'3'-Tetrakis(3-hydroxytetradecanoyl)-D-glucosaminyl-1,6-beta-D-glucosamine 1,4'-bisphosphate. ATP + Lipid A disaccharide <=> ADP + 2,3,2'3'-Tetrakis(3-hydroxytetradecanoyl)-D-glucosaminyl-1,6-beta-D-glucosamine 1,4'-bisphosphate (R04657, EC 2.7.1.130). Catalysed by tetraacyldisaccharide 4'-kinase: lpxK (FG167_02230).

Name of this pathway: Lipopolysaccharide biosynthesis - Lacinutrix sp. WUR7
KEGG pathway lacw00540
Class: Metabolism > Glycan biosynthesis and metabolism

Lipopolysaccharide (LPS) is the major component of the outer membrane of Gram-negative bacteria consisting of three domains: a hydrophobic anchor called lipid A, a non-repeating core oligosaccharide (OS) and a repetitive glycan polymer called O-antigen or O-polysaccharide (O-PS). The enzymes for the biosynthesis of lipid A are well conserved among Gram-negative bacterial species. The core OS connecting lipid A with O-antigen is divided into inner and outer parts. Five core types, K-12 and R1-R4, are identified in Escherichia coli, with the common inner part composed of Kdo (ketodeoxyoctulosonic acid) and Hep (heptose) residues and the outer part made of various sugar residues. O-antigen is the most variable part used for serotyping of pathogenic Escherichia coli, where about 170 types are known. All three domains are involved in toxicity, pathogenicity, antimicrobial resistance and other activities.
